EMBL GEMs Clostridium colicanis DSM 13634: Alanine and Aspartate Metabolism
Organism: Clostridium colicanis DSM 13634
5 reactions and 9 genes.
The model file names no subsystems; reactions are grouped by the subsystem or pathway that their identifiers have in BiGG, VMH, KEGG or MetaCyc, so a group may be only a fragment of its pathway.

1. Alanine racemase (ALAR), EC 5.1.1.1
   L-Alanine <=> D-Alanine  (cytosol)
   Genes: WP_061858783.1

2. L-alanine transaminase (ALATA_L), EC 2.6.1.2
   2-Oxoglutarate + L-Alanine <=> L-Glutamate + Pyruvate  (cytosol)
   Genes: WP_061858065.1

3. Aspartate transaminase (ASPTA), EC 2.6.1.1
   2-Oxoglutarate + L-Aspartate <=> L-Glutamate + Oxaloacetate  (cytosol)
   Genes: WP_061857020.1 or WP_061857434.1 or WP_061857511.1 or WP_061857787.1 or WP_061858575.1 or WP_061858834.1

4. E L-alanine-alpha-keto acid aminotransferase (ASPTA6), EC 2.6.1.12
   L-Alanine + Oxaloacetate <=> L-Aspartate + Pyruvate  (cytosol)
   Genes: WP_061857787.1

5. Asparagine synthetase (ASNS2), EC 6.3.1.1
   L-Aspartate + ATP + Ammonium => AMP + L-Asparagine + H+ + Diphosphate  (cytosol)
   Genes: WP_061858805.1

Genes: WP_061858783.1, WP_061858065.1, WP_061858805.1, WP_061857020.1, WP_061857434.1, WP_061857511.1, WP_061857787.1, WP_061858575.1, WP_061858834.1